Achromobacter xylosoxidans GCF_001641525.1 (cristalzucsd/Achromobacter_xylosoxidans), a genome-scale metabolic model of Achromobacter xylosoxidans: subsystems with one or two reactions
The model file names no subsystems; reactions are grouped by the subsystem or pathway that their identifiers have in BiGG, VMH, KEGG or MetaCyc, so a group may be only a fragment of its pathway.

Butanoate metabolism
1. HCO3 equilibration reaction, EC 4.2.1.1
   H2O + CO2 <-> H+ + Bicarbonate  (cytoplasm)
   Genes: G_WP_056318361__46__1 [WP_056318361.1] or G_WP_056319841__46__1 [WP_056319841.1]

Nucleotides and nucleic acids
1. Uricase, EC 1.7.3.3
   O2 + 2 H2O + Urate -> Hydrogen peroxide + CO2 + Allantoin  (cytoplasm)
   Genes: G_WP_063952716__46__1 [WP_063952716.1]

ROS Detoxification
1. Superoxide dismutase, EC 1.15.1.1
   2 H+ + 2 Superoxide anion -> O2 + Hydrogen peroxide  (cytoplasm)
   Genes: G_WP_056324270__46__1 [WP_056324270.1] or G_WP_063956730__46__1 [WP_063956730.1]
2. Catalase, EC 1.11.1.21, 1.11.1.6
   2 Hydrogen peroxide -> O2 + 2 H2O  (cytoplasm)
   Genes: G_WP_063954683__46__1 [WP_063954683.1] or G_WP_063954268__46__1 [WP_063954268.1] or G_WP_056327640__46__1 [WP_056327640.1] or G_WP_056327640__46__1 [WP_056327640.1]

Other Amino Acid Metabolism
1. Choline dehydrogenase, EC 1.1.1.1
   NAD+ + Choline -> H+ + Betaine aldehyde + NADH  (cytoplasm)
   Genes: G_WP_063954482__46__1 [WP_063954482.1] or G_WP_063954961__46__1 [WP_063954961.1] or G_WP_063953185__46__1 [WP_063953185.1] or G_WP_063953627__46__1 [WP_063953627.1]

Alternate Carbon
1. Trans-aconitate methyltransferase, EC 2.1.1.144
   S-Adenosyl-L-methionine + Trans-Aconitate -> S-Adenosyl-L-homocysteine + E-3-carboxy-2-pentenedioate 6-methyl ester  (cytoplasm)
   Genes: G_WP_063952392__46__1 [WP_063952392.1]
2. Aconitate isomerase (spontaneous), EC 5.3.3.7
   Trans-Aconitate <-> Cis-Aconitate  (cytoplasm)
   Genes: none (spontaneous)

Biomass and maintenance functions
1. ATP maintenance requirement, EC 3.6.1.5, 3.6.3.34, 3.6.3.20, 3.6.3.53, 3.6.3.8, 3.6.3.32, 3.6.4.12, 3.6.3.48, 3.6.3.40, 3.6.3.9, 3.6.3.23, 3.6.3.22, 3.6.3.54, 3.6.3.1, 3.6.1.8, 3.6.3.29, 3.6.3.17, 3.6.3.50, 3.6.3.39, 3.6.3.19, 3.6.3.4, 3.6.3.35, 3.6.3.16, 3.6.4.4, 3.6.3.37, 3.6.4.8, 3.6.3.31, 3.6.3.6, 3.6.4.5, 3.6.3.52, 3.6.3.2, 3.6.3.14, 3.6.3.51, 3.6.3.25, 3.6.3.38, 3.6.3.33, 3.6.3.43, 3.6.4.10, 3.6.4.13, 3.6.3.3, 3.6.3.10, 3.6.3.24, 3.6.3.44, 3.6.3.15, 3.6.3.5, 3.6.1.3, 3.6.1.15, 3.6.4.2, 3.6.4.3, 3.6.3.42, 3.6.3.11, 3.6.3.28, 3.6.3.30, 3.6.4.1, 3.6.4.11, 3.6.3.47, 3.6.4.6, 3.6.3.36, 3.6.3.21, 3.6.3.12, 3.6.3.18, 3.6.3.26, 3.6.3.27, 3.6.3.7, 3.6.4.9, 3.6.4.7, 3.6.3.46, 3.6.3.41, 3.6.3.49
   ATP + H2O -> H+ + ADP + Phosphate  (cytoplasm)
2. Nucleoside-triphosphatase (ATP), EC 3.6.1.5, 3.6.3.34, 3.6.3.20, 3.6.3.53, 3.6.3.8, 3.6.3.32, 3.6.4.12, 3.6.3.48, 3.6.3.40, 3.6.3.9, 3.6.3.23, 3.6.3.22, 3.6.3.54, 3.6.3.1, 3.6.1.8, 3.6.3.29, 3.6.3.17, 3.6.3.50, 3.6.3.39, 3.6.3.19, 3.6.3.4, 3.6.3.35, 3.6.3.16, 3.6.4.4, 3.6.3.37, 3.6.4.8, 3.6.3.31, 3.6.3.6, 3.6.4.5, 3.6.3.52, 3.6.3.2, 3.6.3.14, 3.6.3.51, 3.6.3.25, 3.6.3.38, 3.6.3.33, 3.6.3.43, 3.6.4.10, 3.6.4.13, 3.6.3.3, 3.6.3.10, 3.6.3.24, 3.6.3.44, 3.6.3.15, 3.6.3.5, 3.6.1.3, 3.6.1.15, 3.6.4.2, 3.6.4.3, 3.6.3.42, 3.6.3.11, 3.6.3.28, 3.6.3.30, 3.6.4.1, 3.6.4.11, 3.6.3.47, 3.6.4.6, 3.6.3.36, 3.6.3.21, 3.6.3.12, 3.6.3.18, 3.6.3.26, 3.6.3.27, 3.6.3.7, 3.6.4.9, 3.6.4.7, 3.6.3.46, 3.6.3.41, 3.6.3.49
   ATP + H2O -> H+ + ADP + Phosphate  (cytoplasm)
   Genes: G_WP_063952785__46__1 [WP_063952785.1] or G_WP_056321286__46__1 [WP_056321286.1]

Cofactor and Prosthetic Group Metabolism
1. Hydrogen peroxide reductase (thioredoxin), EC 1.11.1.15, 1.11.1.16
   Hydrogen peroxide + Reduced thioredoxin -> Oxidized thioredoxin + 2 H2O  (cytoplasm)
   Genes: (G_WP_042796792__46__1 [WP_042796792.1] and G_WP_006217982__46__1 [WP_006217982.1]) or G_WP_062838474__46__1 [WP_062838474.1] or G_WP_063952355__46__1 [WP_063952355.1] or G_WP_063954894__46__1 [WP_063954894.1] or G_WP_062840687__46__1 [WP_062840687.1] or I6I48_RS19195 [WP_006388150.1]

Iron uptake and metabolism
1. Flavodoxin reductase (NADPH)
   2 Flavodoxin semi oxidized + NADPH -> 2 Flavodoxin reduced + H+ + NADP+  (cytoplasm)
   Genes: G_WP_063956469__46__1 [WP_063956469.1]

Benzoate degradation
1. 3-oxoadipyl-CoA thiolase, EC 2.3.1.16, 2.3.1.174
   3-Oxoadipyl-CoA + CoA -> Acetyl-CoA + Succinyl-CoA  (cytoplasm)
   Genes: G_WP_056327728__46__1 [WP_056327728.1] or G_WP_063951904__46__1 [WP_063951904.1] or G_WP_063956187__46__1 [WP_063956187.1] or G_WP_063956178__46__1 [WP_063956178.1] or G_WP_063956311__46__1 [WP_063956311.1] or G_WP_063954877__46__1 [WP_063954877.1]

Terpenoid backbone biosynthesis
1. Hydroxymethylglutaryl-CoA lyase, EC 4.1.3.4
   Hydroxymethylglutaryl CoA -> Acetyl-CoA + Acetoacetate  (cytoplasm)
   Genes: G_WP_063952124__46__1 [WP_063952124.1]

Sulfite metabolism
1. Cyanide sulfurtransferase, EC 2.8.1.1
   Hydrogen cyanide + Thiosulfate -> Thiocyanate + H+ + Sulfite  (cytoplasm)
   Genes: G_WP_063952820__46__1 [WP_063952820.1]

Valine, leucine and isoleucine degradation
1. Methylcrotonoyl-CoA carboxylase, EC 6.4.1.4
   ATP + Bicarbonate + 3-Methylbut-2-enoyl-CoA -> H+ + ADP + Phosphate + 3-Methylglutaconyl-CoA  (cytoplasm)
   Genes: G_WP_063954177__46__1 [WP_063954177.1] and G_WP_063954176__46__1 [WP_063954176.1]
2. 2-oxoisovalerate dehydrogenase (acylating; 4-methyl-2-oxopentaoate), EC 1.2.1, 1.2.1.25
   NAD+ + 4-Methyl-2-oxopentanoate + CoA <-> NADH + CO2 + Isovaleryl-CoA  (cytoplasm)
   Genes: G_WP_063952498__46__1 [WP_063952498.1] and G_WP_063952496__46__1 [WP_063952496.1] and G_WP_056316373__46__1 [WP_056316373.1] and G_WP_063952498__46__1 [WP_063952498.1]

Glutathione metabolism
1. Glutathione peridoxase, EC 1.11.1.9
   2 Reduced glutathione + Hydrogen peroxide -> 2 H2O + Oxidized glutathione  (cytoplasm)
   Genes: G_WP_063952355__46__1 [WP_063952355.1]

Selenoamino acid metabolism
1. Selenophosphate synthase, EC 2.7.9.3
   ATP + H2O + Selenide -> Phosphate + AMP + Selenophosphate  (cytoplasm)
   Genes: G_WP_063956013__46__1 [WP_063956013.1]